SyringaeB728a (uditakankananonononono/mega27-02-virtual-cell): Pentose phosphate pathway
Organism: an organism or community that the file does not name
12 reactions and 14 genes.
The model file names no subsystems; reactions are grouped by the subsystem or pathway that their identifiers have in BiGG, VMH, KEGG or MetaCyc, so a group may be only a fragment of its pathway.

1. Glucose 6-phosphate dehydrogenase (G6PDH2r), EC 1.1.1.363, 1.1.1.49
   D-Glucose 6-phosphate + NADP+ <=> 6-phospho-D-glucono-1,5-lactone + H+ + NADPH  (cytosol)
   Genes: Psyr_1120 or Psyr_2988
   Rhea 15841, 15842; KEGG R00835; MetaNetX MNXR99907

2. 6-phosphogluconolactonase (PGL), EC 3.1.1.31
   6-phospho-D-glucono-1,5-lactone + H2O => 6-Phospho-D-gluconate + H+  (cytosol)
   Genes: Psyr_1121 or Psyr_1712 or Psyr_2494
   Rhea 12556, 12557; KEGG R02035; MetaNetX MNXR102539

3. 6-phosphogluconate dehydratase (EDD), EC 4.2.1.12
   6-Phospho-D-gluconate => 2-Dehydro-3-deoxy-D-gluconate 6-phosphate + H2O  (cytosol)
   Genes: Psyr_1109
   Rhea 17277, 17278; KEGG R02036; MetaNetX MNXR97898

4. 2-dehydro-3-deoxy-phosphogluconate aldolase (EDA), EC 4.1.2.14, 4.1.2.55
   2-Dehydro-3-deoxy-D-gluconate 6-phosphate => Glyceraldehyde 3-phosphate + Pyruvate  (cytosol)
   Genes: Psyr_1122
   Rhea 17089, 17090; KEGG R05605; MetaNetX MNXR97897

5. Transaldolase (TALA), EC 2.2.1.2
   Glyceraldehyde 3-phosphate + Sedoheptulose 7-phosphate <=> D-Erythrose 4-phosphate + D-Fructose 6-phosphate  (cytosol)
   Genes: Psyr_1914
   Rhea 17053, 17054; KEGG R01827; MetaNetX MNXR104715

6. Transketolase (TKT2), EC 2.2.1.1
   D-Erythrose 4-phosphate + D-Xylulose 5-phosphate <=> D-Fructose 6-phosphate + Glyceraldehyde 3-phosphate  (cytosol)
   Genes: Psyr_4792
   Rhea 27626, 27627; KEGG R01830; MetaNetX MNXR104869

7. Transketolase (TKT1), EC 2.2.1.1
   Alpha-D-Ribose 5-phosphate + D-Xylulose 5-phosphate <=> Glyceraldehyde 3-phosphate + Sedoheptulose 7-phosphate  (cytosol)
   Genes: Psyr_4792
   MetaNetX MNXR104868

8. Phosphogluconate dehydrogenase (GND), EC 1.1.1.351, 1.1.1.44
   6-Phospho-D-gluconate + NADP+ => CO2 + NADPH + D-Ribulose 5-phosphate  (cytosol)
   Genes: Psyr_2989
   Rhea 10116, 10117; KEGG R01528; MetaNetX MNXR100389

9. Ribulose 5-phosphate 3-epimerase (RPE), EC 5.1.3.1
   D-Ribulose 5-phosphate <=> D-Xylulose 5-phosphate  (cytosol)
   Genes: Psyr_4611
   Rhea 13677, 13678; KEGG R01529; MetaNetX MNXR104083

10. Ribose-5-phosphate isomerase (RPI), EC 5.3.1.6
   Alpha-D-Ribose 5-phosphate <=> D-Ribulose 5-phosphate  (cytosol)
   Genes: Psyr_2572 or Psyr_4847
   MetaNetX MNXR104084

11. Glucose 6 phosphate isomerase (G6PI), EC 5.1.3.15, 5.3.1.9
   D-Glucose 6-phosphate <=> Beta D glucose 6 phosphate  (cytosol)
   Genes: Psyr_0826
   MetaNetX MNXR99909

12. Beta-D-Glucose-6-phosphate NADP+ 1-oxoreductase (G6PBDH), EC 1.1.1.363, 1.1.1.49
   Beta D glucose 6 phosphate + NADP+ => 6-phospho-D-glucono-1,5-lactone + H+ + NADPH  (cytosol)
   Genes: Psyr_1120 or Psyr_2988
   KEGG R02736; MetaNetX MNXR99903